Pathway: Nucleotide excision repair - Listeria monocytogenes SLCC2372 (serotype 1/2c)
KEGG pathway lmx03420
Organism: Listeria monocytogenes SLCC2372 (serotype 1/2c) (Prokaryotes > Bacteria > Bacilli > Listeria)
The steps and any description are KEGG's general ones. This genome's genes are matched to them by orthology.
Class: Genetic Information Processing > Replication and repair

[Genes]
* mfd (LMOSLCC2372_0215): transcription-repair coupling factor [K03723; EC 5.6.2.4]
* uvrA (LMOSLCC2372_2550): excinuclease ABC, subunit A [K03701]
* uvrB (LMOSLCC2372_2551): excinuclease ABC, subunit B [K03702]
* uvrC (LMOSLCC2372_1230): excinuclease ABC, C subunit [K03703]
* pcrA (LMOSLCC2372_1825): ATP-dependent DNA helicase [K03657; EC 5.6.2.4]
* polA (LMOSLCC2372_1628): DNA polymerase I [K02335; EC 2.7.7.7]
* ligA (LMOSLCC2372_1824): DNA ligase, NAD-dependent [K01972; EC 6.5.1.2]
* LMOSLCC2372_0158: DNA repair helicase family protein [K10844; EC 5.6.2.3]
